# 2-Oxocarboxylic acid metabolism - Streptococcus agalactiae ILRI112
KEGG pathway sagr01210
Organism: Streptococcus agalactiae ILRI112 (Prokaryotes > Bacteria > Bacilli > Streptococcus)
Projected from a reference pathway through KEGG orthologs, so not all of it need apply to this organism.
Class: Pathway map

Reactions
- Pyruvate => (S)-2-Acetolactate. (S)-2-Acetolactate + CO2 <=> 2 Pyruvate (R00226, EC 2.2.1.6). Catalysed by acetolactate synthase I/II/III large subunit: SAIL_13100.
- 3-Methyl-2-oxobutanoic acid <=> L-Valine. L-Valine + 2-Oxoglutarate <=> 3-Methyl-2-oxobutanoic acid + L-Glutamate (R01214, EC 2.6.1.42). Catalysed by branched-chain amino acid aminotransferase: SAIL_12720.
- 2-Oxobutanoate => (S)-2-Aceto-2-hydroxybutanoate. Pyruvate + 2-Oxobutanoate <=> (S)-2-Aceto-2-hydroxybutanoate + CO2 (R08648, EC 2.2.1.6). Catalysed by acetolactate synthase I/II/III large subunit: SAIL_13100.
- (S)-3-Methyl-2-oxopentanoic acid <=> L-Isoleucine. L-Isoleucine + 2-Oxoglutarate <=> (S)-3-Methyl-2-oxopentanoic acid + L-Glutamate (R02199, EC 2.6.1.42). Catalysed by branched-chain amino acid aminotransferase: SAIL_12720.
- L-Aspartate => 4-Phospho-L-aspartate. ATP + L-Aspartate <=> ADP + 4-Phospho-L-aspartate (R00480, EC 2.7.2.4). Catalysed by aspartate kinase: SAIL_4190.
- 4-Phospho-L-aspartate => L-Aspartate 4-semialdehyde. L-Aspartate 4-semialdehyde + Orthophosphate + NADP+ <=> 4-Phospho-L-aspartate + NADPH + H+ (R02291, EC 1.2.1.11). Catalysed by aspartate-semialdehyde dehydrogenase: SAIL_11660.
- 2-Oxoglutarate <=> L-Glutamate. L-Alanine + 2-Oxoglutarate <=> Pyruvate + L-Glutamate (R00258, EC 2.6.1.2). Catalysed by alanine-synthesizing transaminase: SAIL_17300.
- 2-Oxoglutarate => Succinyl-CoA. 2-Oxoglutarate + CoA + NAD+ <=> Succinyl-CoA + CO2 + NADH + H+ (R08549, EC 1.2.1.105). Catalysed by dihydrolipoyl dehydrogenase: SAIL_10250.
- 2-Oxoadipate => Glutaryl-CoA. 2-Oxoadipate + CoA + NAD+ <=> Glutaryl-CoA + CO2 + NADH + H+ (R01933, EC 1.2.1.-). Catalysed by dihydrolipoyl dehydrogenase: SAIL_10250.
- Pyruvate => Acetyl-CoA. Pyruvate + CoA + NAD+ <=> Acetyl-CoA + CO2 + NADH + H+ (R00209, EC 1.2.1.104). Catalysed by pyruvate dehydrogenase E1 component subunit alpha: SAIL_10220; pyruvate dehydrogenase E1 component subunit beta: SAIL_10230; dihydrolipoyl dehydrogenase: SAIL_10250; pyruvate dehydrogenase E2 component (dihydrolipoyllysine-residue acetyltransferase): SAIL_10240.
- (S)-2-Acetolactate => (R)-Acetoin. (S)-2-Acetolactate <=> (R)-Acetoin + CO2 (R02948, EC 4.1.1.5). Catalysed by acetolactate decarboxylase: SAIL_13090.
- 3-Methyl-2-oxobutanoic acid => 2-Methylpropanoyl-CoA. 3-Methyl-2-oxobutanoic acid + CoA + NAD+ <=> 2-Methylpropanoyl-CoA + CO2 + NADH + H+ (R01210, EC 1.2.1.25). Catalysed by dihydrolipoyl dehydrogenase: SAIL_10250.
- 2-Oxobutanoate <=> (S)-2-Aminobutanoate. (S)-2-Aminobutanoate + 2-Oxoglutarate <=> 2-Oxobutanoate + L-Glutamate (R10991, EC 2.6.1.42). Catalysed by branched-chain amino acid aminotransferase: SAIL_12720.
- (S)-3-Methyl-2-oxopentanoic acid => (S)-2-Methylbutanoyl-CoA. (S)-3-Methyl-2-oxopentanoic acid + CoA + NAD+ <=> (S)-2-Methylbutanoyl-CoA + CO2 + NADH + H+ (R03171, EC 1.2.1.25). Catalysed by dihydrolipoyl dehydrogenase: SAIL_10250.
- 4-Methyl-2-oxopentanoate <=> L-Leucine. L-Leucine + 2-Oxoglutarate <=> 4-Methyl-2-oxopentanoate + L-Glutamate (R01090, EC 2.6.1.42). Catalysed by branched-chain amino acid aminotransferase: SAIL_12720.
- 4-Methyl-2-oxopentanoate => 3-Methylbutanoyl-CoA. 4-Methyl-2-oxopentanoate + CoA + NAD+ <=> 3-Methylbutanoyl-CoA + CO2 + NADH + H+ (R01651, EC 1.2.1.25). Catalysed by dihydrolipoyl dehydrogenase: SAIL_10250.
- Links 2-Oxo-5-methylthiopentanoic acid and Homomethionine. 2-Oxo-5-methylthiopentanoic acid + L-Amino acid <=> Homomethionine + 2-Oxo acid (R08622, EC 2.6.1.-). Catalysed by branched-chain amino acid aminotransferase: SAIL_12720.
- Links 2-Oxo-6-methylthiohexanoic acid and Dihomomethionine. 2-Oxo-6-methylthiohexanoic acid + L-Amino acid <=> Dihomomethionine + 2-Oxo acid (R08626, EC 2.6.1.-). Catalysed by branched-chain amino acid aminotransferase: SAIL_12720.

Modules complete in this genome
- Pyruvate oxidation, pyruvate => acetyl-CoA (M00307)
